MetaCyc:heme b biosynthesis I (aerobic) in an organism or community that the file does not name
Subsystem of Model Exported from COBRA Toolbox (emilpaulitz/PCM), a genome-scale metabolic model of an organism or community that the file does not name. It holds 9 reactions and 7 genes.

- O2, oxygen + 2 H+, proton + Coproporphyrinogen_III => 2 H2O, water + Protoporphyrinogen_IX + 2 CO2, carbon dioxide in the chloroplast. coproporphyrinogen III oxidase d0 (EC 1.3.3.3), encoded by ATCol_0_1G12320. KEGG R03220.
- 3 O2, oxygen + Protoporphyrinogen_IX => 3 Hydrogen peroxide + Protoporphyrin in the chloroplast. protoporphyrinogen-IX:oxygen oxidoreductase (EC 1.3.3.4), encoded by ATCol_0_4G16500.
- Protoporphyrin + Fe2+ => Heme + 2 H+, proton in the chloroplast. protoheme ferro-lyase (protoporphyrin-forming), encoded by ATCol_0_2G35220.
- Heme + 2 H+, proton => Protoporphyrin + Fe2+ in the chloroplast. protoheme ferro-lyase (protoporphyrin-forming) (reversible), encoded by ATCol_0_2G35220.
- Protoporphyrin + Fe2+ => Heme + 2 H+, proton in the chloroplast. protoheme ferro-lyase (protoporphyrin-forming), encoded by ATCol_0_5G31830.
- Heme + 2 H+, proton => Protoporphyrin + Fe2+ in the chloroplast. protoheme ferro-lyase (protoporphyrin-forming) (reversible), encoded by ATCol_0_5G31830.
- O2, oxygen + 2 H+, proton + Coproporphyrinogen_III => 2 H2O, water + Protoporphyrinogen_IX + 2 CO2, carbon dioxide in the chloroplast. coproporphyrinogen III oxidase d0 (EC 1.3.3.3), encoded by ATCol_0_4G18080. KEGG R03220.
- 4 H+, proton + Uroporphyrinogen_III => Coproporphyrinogen_III + 4 CO2, carbon dioxide in the chloroplast. uroporphyrinogen III decarboxylase d0 (EC 4.1.1.37), encoded by ATCol_0_2G44900. KEGG R03197.
- 4 H+, proton + Uroporphyrinogen_III => Coproporphyrinogen_III + 4 CO2, carbon dioxide in the chloroplast. uroporphyrinogen III decarboxylase d0 (EC 4.1.1.37), encoded by ATCol_0_3G23460. KEGG R03197.

Genes: ATCol_0_1G12320, ATCol_0_4G18080, ATCol_0_2G35220, ATCol_0_5G31830, ATCol_0_4G16500, ATCol_0_2G44900, ATCol_0_3G23460